One subsystem of Path2Models BMID000000142073, a genome-scale metabolic model of Lactococcus lactis subsp. cremoris (strain NZ9000): 8 reactions and 6 genes.
The model assigns no subsystems; reactions are grouped by the KEGG pathway of their KEGG reaction, so a group may be only a fragment of its pathway. Arrows are two-way because the pipeline did not curate directions.

- H2O + cis-aconitate(3-) ⇌ isocitrate(3-) in the intracellular. isocitrate hydro-lyase (cis-aconitate-forming) (EC 4.2.1.3), encoded by LLNZ_03285.
- H2O + cis-aconitate(3-) ⇌ citrate in the intracellular. citrate hydro-lyase (cis-aconitate-forming) (EC 4.2.1.3, 4.2.1.4), encoded by LLNZ_03285.
- H2O + acetyl-CoA(4-) + oxaloacetate ⇌ H(+) + CoA + citrate in the intracellular. acetyl-CoA:oxaloacetate C-acetyltransferase (thioester-hydrolysing) (EC 2.3.3.1, 2.3.3.3, 4.1.3.7), encoded by LLNZ_03280.
- CoA + acetoacetyl-CoA(4-) ⇌ 2 acetyl-CoA(4-) in the intracellular. Acetyl-CoA:acetyl-CoA C-acetyltransferase (EC 2.3.1.16, 2.3.1.9), encoded by LLNZ_04785.
- H(+) + L-glutamine zwitterion + ADP + phosphate ⇌ NH4(+) + ATP + L-glutamate in the intracellular. L-Glutamate:ammonia ligase (ADP-forming) (EC 6.3.1.2), encoded by LLNZ_12835.
- pyruvate + glyoxylate ⇌ 4-hydroxy-2-oxoglutarate(2-) in the intracellular. 4-hydroxy-2-oxoglutarate glyoxylate-lyase (pyruvate-forming) (EC 4.1.1.3, 4.1.2.14, 4.1.3.16), encoded by LLNZ_04445.
- (6R)-5,10-methylenetetrahydrofolate + H2O + glycine ⇌ L-serine + (6S)-5,6,7,8-tetrahydrofolate in the intracellular. 5,10-Methylenetetrahydrofolate:glycine hydroxymethyltransferase (EC 2.1.2.1), encoded by LLNZ_02890.
- L-serine + glyoxylate ⇌ glycine + 3-hydroxypyruvate in the intracellular. L-Serine:glyoxylate aminotransferase (EC 2.6.1.45), encoded by LLNZ_02890.

Subsystem: Glyoxylate and dicarboxylate metabolism